ceramide and sphingolipid recycling and degradation (yeast) in Brevundimonas naejangsanensis
Subsystem of Brevundimonas-naejangsanensis (paromita98/RECONSTRUCTION-OF-GENOME-SCALE-METABOLIC-MODEL), a genome-scale metabolic model of Brevundimonas naejangsanensis. It holds 56 reactions and 5 genes.

- H2O + NADP + 2,5-Dioxopentanoate ⇌ 2 H+ + NADPH + 2-Oxoglutarate in the cytosol. 2,5-dioxopentanoate:NADP+ 5-oxidoreductase (EC 1.2.1.26), encoded by NZ_CP032707_1_1326563_1327969 or NZ_CP032707_1_1634255_1632834 or NZ_CP032707_1_2027115_2025856.
- H2O + NAD + Acetaldehyde → 2 H+ + NADH + Acetate in the cytosol. Acetaldehyde:NAD+ oxidoreductase (EC 1.2.1.5), encoded by NZ_CP032707_1_1326563_1327969 or NZ_CP032707_1_1634255_1632834 or NZ_CP032707_1_2027295_2025856.
- 2 H+ + NADH + beta-Alanine ⇌ H2O + NAD + 3-Aminopropanal in the cytosol. 3-aminopropanal:NAD+ oxidoreductase (EC 1.2.1.5), encoded by NZ_CP032707_1_1326563_1327969 or NZ_CP032707_1_1634255_1632834 or NZ_CP032707_1_2027295_2025856.
- ATP + CoA + Butyrate → PPi + H+ + AMP + Butyryl-CoA in the cytosol. Butanoate:CoA ligase (AMP-forming) (EC 6.2.1.3), no gene assigned.
- ATP + CoA + Palmitate → PPi + H+ + AMP + Palmitoyl-CoA in the cytosol. Palmitate:CoA ligase (AMP-forming) (EC 6.2.1.3), no gene assigned.
- H2O + NAD + D-Glyceraldehyde → 2 H+ + NADH + Glycerate in the cytosol. D-Glyceraldehyde:NAD+ oxidoreductase (EC 1.2.1.3, 1.1.1.70), encoded by NZ_CP032707_1_1326563_1327969 or NZ_CP032707_1_1634255_1632834 or NZ_CP032707_1_2027295_2025856.
- H2O + NADP + 4-Aminobutanal → 2 H+ + NADPH + GABA in the cytosol. 4-Aminobutyraldehyde:NAD+ oxidoreductase (EC 1.2.1.3, 1.1.1.70), encoded by NZ_CP032707_1_1326563_1327969 or NZ_CP032707_1_1634255_1632834 or NZ_CP032707_1_2027295_2025856.
- H2O + NAD + 4-Aminobutanal → 2 H+ + NADH + GABA in the cytosol. 4-aminobutanal:NAD+ 1-oxidoreductase (EC 1.2.1.3, 1.1.1.70), encoded by NZ_CP032707_1_1326563_1327969 or NZ_CP032707_1_1634255_1632834 or NZ_CP032707_1_2027295_2025856.
- H2O + NAD + Indoleacetaldehyde ⇌ 2 H+ + NADH + Indoleacetate in the cytosol. Indole-3-acetaldehyde:NAD+ oxidoreductase (EC 1.2.1.3, 1.1.1.70), encoded by NZ_CP032707_1_1326563_1327969 or NZ_CP032707_1_1634255_1632834 or NZ_CP032707_1_2027295_2025856.
- H2O + NAD + 2-Propyn-1-al ⇌ 2 H+ + NADH + Propynoate in the cytosol. 2-Propyn-1-al:NAD+ oxidoreductase (EC 1.2.1.3, 1.1.1.70), encoded by NZ_CP032707_1_1326563_1327969 or NZ_CP032707_1_1634255_1632834 or NZ_CP032707_1_2027295_2025856.
- 2 H2O + NAD + Glucurone → 3 H+ + NADH + D-Glucarate in the cytosol. D-Glucuronolactone:NAD+ oxidoreductase (EC 1.2.1.3, 1.1.1.70), encoded by NZ_CP032707_1_1326563_1327969 or NZ_CP032707_1_1634255_1632834 or NZ_CP032707_1_2027295_2025856.
- H2O + NAD + 4-Trimethylammoniobutanal ⇌ 2 H+ + NADH + gamma-butyrobetaine in the cytosol. 4-Trimethylammoniobutanal:NAD+ 1-oxidoreductase (EC 1.2.1.47), encoded by NZ_CP032707_1_1326563_1327969 or NZ_CP032707_1_1634273_1632831 or NZ_CP032707_1_2027115_2025856.
- H2O + NAD + Protocatechuatealdehyde ⇌ 2 H+ + NADH + Homoprotocatechuate in the cytosol. 3,4-Dihydroxyphenylacetaldehyde:NAD+ oxidoreductase (EC 1.2.1.29), encoded by NZ_CP032707_1_1326563_1327969 or NZ_CP032707_1_1634255_1632834 or NZ_CP032707_1_2027295_2025856.
- H2O + NAD + 3-Oxo-2-methylpropanoate ⇌ 2 H+ + NADH + Methylmalonate in the cytosol. (S)-Methylmalonate semialdehyde:NAD+ oxidoreductase (EC 1.2.1.3, 1.1.1.70), encoded by NZ_CP032707_1_1326563_1327969 or NZ_CP032707_1_1634255_1632834 or NZ_CP032707_1_2027295_2025856.
- H2O + NAD + Imidazole acetaldehyde ⇌ 2 H+ + NADH + 4-Imidazoleacetate in the cytosol. Imidazole acetaldehyde:NAD+ oxidoreductase (EC 1.2.1.3, 1.1.1.70), encoded by NZ_CP032707_1_1326563_1327969 or NZ_CP032707_1_1634255_1632834 or NZ_CP032707_1_2027295_2025856.
- H2O + NAD + 3alpha,7alpha-Dihydroxy-5beta-cholestan-26-al ⇌ 2 H+ + NADH + 3alpha,7alpha-Dihydroxy-5beta-cholestanate in the cytosol. 3alpha,7alpha-Dihydroxy-5beta-cholestan-26-al:NAD+ oxidoreductase (EC 1.2.1.3, 1.1.1.70), encoded by NZ_CP032707_1_1326563_1327969 or NZ_CP032707_1_1634255_1632834 or NZ_CP032707_1_2027295_2025856.
- H2O + NAD + 3,4-Dihydroxymandelaldehyde ⇌ 2 H+ + NADH + Dihydroxymandelic acid in the cytosol. 3,4-Dihydroxymandelaldehyde:NAD+ oxidoreductase (EC 1.2.1.5), encoded by NZ_CP032707_1_1326563_1327969 or NZ_CP032707_1_1634255_1632834 or NZ_CP032707_1_2027295_2025856.
- H2O + NAD + 3-Methoxy-4-hydroxyphenylglycolaldehyde ⇌ 2 H+ + NADH + Vanillylmandelic acid in the cytosol. 3-Methoxy-4-hydroxyphenylglycolaldehyde:NAD+ oxidoreductase (EC 1.2.1.5), encoded by NZ_CP032707_1_1326563_1327969 or NZ_CP032707_1_1634255_1632834 or NZ_CP032707_1_2027295_2025856.
- H2O + NAD + 5-Hydroxyindoleacetaldehyde ⇌ 2 H+ + NADH + 5-Hydroxyindoleacetate in the cytosol. 5-Hydroxyindoleacetaldehyde:NAD+ oxidoreductase (EC 1.2.1.3, 1.1.1.70), encoded by NZ_CP032707_1_1326563_1327969 or NZ_CP032707_1_1634255_1632834 or NZ_CP032707_1_2027295_2025856.
- H2O + NAD + N4-Acetylaminobutanal ⇌ 2 H+ + NADH + 4-Acetamidobutanoate in the cytosol. N4-Acetylaminobutanal:NAD+ oxidoreductase (EC 1.2.1.3, 1.1.1.70), encoded by NZ_CP032707_1_1326563_1327969 or NZ_CP032707_1_1634255_1632834 or NZ_CP032707_1_2027295_2025856.
- H2O + NAD + 2-Chloroethanal ⇌ 2 H+ + NADH + Chloroacetic acid in the cytosol. Chloroacetaldehyde:NAD+ oxidoreductase (EC 1.2.1.3, 1.1.1.70), encoded by NZ_CP032707_1_1326563_1327969 or NZ_CP032707_1_1634255_1632834 or NZ_CP032707_1_2027295_2025856.
- H2O + NAD + Perillaldehyde ⇌ 2 H+ + NADH + Perillic acid in the cytosol. Aldehyde:NAD+ oxidoreductase (EC 1.2.1.3, 1.1.1.70), encoded by NZ_CP032707_1_1326563_1327969 or NZ_CP032707_1_1634255_1632834 or NZ_CP032707_1_2027295_2025856.
- ATP + CoA + fa1 → PPi + AMP + fa1coa in the cytosol. FACOAL140(ISO) (EC 6.2.1.3), no gene assigned.
- ATP + CoA + fa4 → PPi + AMP + fa4coa in the cytosol. FACOAL150(anteiso) (EC 6.2.1.3), no gene assigned.
- ATP + CoA + fa3 → PPi + AMP + fa3coa in the cytosol. FACOAL150(ISO) (EC 6.2.1.3), no gene assigned.
- ATP + CoA + fa6 → PPi + AMP + fa6coa in the cytosol. FACOAL160(ISO) (EC 6.2.1.3), no gene assigned.
- ATP + CoA + fa12 → PPi + AMP + fa12coa in the cytosol. FACOAL170(anteiso) (EC 6.2.1.3), no gene assigned.
- ATP + CoA + fa11 → PPi + AMP + fa11coa in the cytosol. FACOAL170(ISO) (EC 6.2.1.3), no gene assigned.
- ATP + CoA + Myristic acid → PPi + H+ + AMP + Myristoyl-CoA in the cytosol. acyl-coenzyme A ligase (EC 6.2.1.3), no gene assigned.
- ATP [cytosol] + CoA [cytosol] + H+ [extracellular space] + Decanoate [extracellular space] → PPi [cytosol] + 2 H+ [cytosol] + AMP [cytosol] + Decanoyl-CoA [cytosol]. fatty-acid-CoA ligase (decanoate transport via vectoral Co-A coupling) (EC 6.2.1.3), no gene assigned.
- ATP [cytosol] + CoA [cytosol] + H+ [extracellular space] + ddca [extracellular space] → PPi [cytosol] + 2 H+ [cytosol] + AMP [cytosol] + Lauroyl-CoA [cytosol]. fatty-acid-CoA ligase (dodecanoate transport via vectoral Co-A coupling) (EC 6.2.1.3), no gene assigned.
- ATP [cytosol] + CoA [cytosol] + H+ [extracellular space] + Myristic acid [extracellular space] → PPi [cytosol] + 2 H+ [cytosol] + AMP [cytosol] + Myristoyl-CoA [cytosol]. fatty-acid-CoA ligase (tetradecanoate transport via vectoral Co-A coupling) (EC 6.2.1.3), no gene assigned.
- ATP [cytosol] + CoA [cytosol] + H+ [extracellular space] + tetradecenoate [extracellular space] → PPi [cytosol] + H+ [cytosol] + AMP [cytosol] + Tetradecenoyl-CoA [cytosol]. fatty-acid-CoA ligase (tetradecenoate transport via vectoral Co-A coupling) (EC 6.2.1.3), no gene assigned.
- ATP [cytosol] + CoA [cytosol] + H+ [extracellular space] + Palmitate [extracellular space] → PPi [cytosol] + 2 H+ [cytosol] + AMP [cytosol] + Palmitoyl-CoA [cytosol]. fatty-acid-CoA ligase (hexadecanoate transport via vectoral Co-A coupling) (EC 6.2.1.3), no gene assigned.
- ATP [cytosol] + CoA [cytosol] + H+ [extracellular space] + hexadecenoate [extracellular space] → PPi [cytosol] + H+ [cytosol] + AMP [cytosol] + Hexadecenoyl-CoA [cytosol]. fatty-acid-CoA ligase (hexadecenoate transport via vectoral Co-A coupling) (EC 6.2.1.3), no gene assigned.
- ATP [cytosol] + CoA [cytosol] + H+ [extracellular space] + ocdca [extracellular space] → PPi [cytosol] + 2 H+ [cytosol] + AMP [cytosol] + strcoa [cytosol]. fatty-acid-CoA ligase (octadecanoate transport via vectoral Co-A coupling) (EC 6.2.1.3), no gene assigned.
- ATP [cytosol] + CoA [cytosol] + H+ [extracellular space] + octadecenoate [extracellular space] → PPi [cytosol] + H+ [cytosol] + AMP [cytosol] + Octadecenoyl-CoA [cytosol]. fatty-acid-CoA ligase (octadecenoate transport via vectoral Co-A coupling) (EC 6.2.1.3), no gene assigned.
- ATP [cytosol] + CoA [cytosol] + H+ [extracellular space] + Hexanoate [extracellular space] → PPi [cytosol] + 2 H+ [cytosol] + AMP [cytosol] + Hexanoyl-CoA [cytosol]. fatty-acid-CoA ligase (hexanoate transport via vectoral Co-A coupling) (EC 6.2.1.3), no gene assigned.
- ATP [cytosol] + CoA [cytosol] + H+ [extracellular space] + octanoate [extracellular space] → PPi [cytosol] + 2 H+ [cytosol] + AMP [cytosol] + Octanoyl-CoA [cytosol]. fatty-acid-CoA ligase (octanoate transport via vectoral Co-A coupling) (EC 6.2.1.3), no gene assigned.
- ATP + CoA + octadecynoate → PPi + AMP + Octadecynoyl-CoA in the cytosol. fatty-acid--CoA ligase (octadecynoate) (EC 6.2.1.3), no gene assigned.
- ATP + CoA + ocdca → PPi + H+ + AMP + strcoa in the cytosol. acyl-coenzyme A ligase (EC 6.2.1.3), no gene assigned.
- ATP + CoA + ddca → PPi + H+ + AMP + Lauroyl-CoA in the cytosol. acyl-coenzyme A ligase (EC 6.2.1.3), no gene assigned.
- ATP + CoA + Decanoate → PPi + H+ + AMP + Decanoyl-CoA in the cytosol. fatty-acid--CoA ligase (decanoate), peroxisomal (EC 6.2.1.3), no gene assigned.
- H2O + NAD + octanal ⇌ 2 H+ + NADH + octanoate in the cytosol. 1-octanal dehydrogenase (NAD+) (EC 1.2.1.3, 1.1.1.70), encoded by NZ_CP032707_1_1326563_1327969 or NZ_CP032707_1_1634255_1632834 or NZ_CP032707_1_2027295_2025856.
- ATP + CoA + octanoate → PPi + H+ + AMP + Octanoyl-CoA in the cytosol. octanoyl-CoA ligase (EC 6.2.1.3), no gene assigned.
- H2O + NAD + 1-Octanal ⇌ 2 H+ + NADH + octanoate in the cytosol. fatty aldehyde dehydrogenase (EC 1.2.1.3, 1.1.1.70), encoded by NZ_CP032707_1_1326563_1327969 or NZ_CP032707_1_1634255_1632834 or NZ_CP032707_1_2027295_2025856.
- ATP + CoA + Fatty acid (Iso-C16:1) ⇌ PPi + H+ + AMP + Iso-C16:1 CoA in the cytosol. fatty-acid--CoA ligase (Iso-C16:1) (EC 6.2.1.3), no gene assigned.
- ATP + CoA + Fatty acid (Anteiso-C17:1) ⇌ PPi + H+ + AMP + Anteiso-C17:1 CoA in the cytosol. fatty-acid--CoA ligase (anteiso-C17:1) (EC 6.2.1.3), no gene assigned.
- ATP + CoA + Fatty acid (Iso-C17:1) ⇌ PPi + H+ + AMP + Iso-C17:1 CoA in the cytosol. fatty-acid--CoA ligase (Iso-C17:1) (EC 6.2.1.3), no gene assigned.
- ATP + CoA + fa1 → PPi + AMP + Iso-C14:0 CoA in the cytosol. fatty-acid--CoA ligase (Iso-C14:0) (EC 6.2.1.3), no gene assigned.
- ATP + CoA + fa4 → PPi + AMP + Anteiso-C15:0 CoA in the cytosol. fatty-acid--CoA ligase (anteiso-C15:0) (EC 6.2.1.3), no gene assigned.
- ATP + CoA + fa3 → PPi + AMP + Iso-C15:0 CoA in the cytosol. fatty-acid--CoA ligase (Iso-C15:0) (EC 6.2.1.3), no gene assigned.
- ATP + CoA + fa6 → PPi + AMP + Iso-C16:0 CoA in the cytosol. fatty-acid--CoA ligase (Iso-C16:0) (EC 6.2.1.3), no gene assigned.
- ATP + CoA + fa11 → PPi + AMP + Iso-C17:0 CoA in the cytosol. fatty-acid--CoA ligase (Iso-C17:0) (EC 6.2.1.3), no gene assigned.
- ATP + CoA + Oleate → PPi + H+ + AMP + cis-octadec-9-enoyl-coa in the cytosol. acyl coa transferase (c18:1(c9)) (EC 6.2.1.3), no gene assigned.
- H2O + NAD + 3-Butyn-1-al ⇌ 2 H+ + NADH + 3-Butynoate in the cytosol. 3-Butyn-1-al:NAD+ oxidoreductase (EC 1.2.1.3, 1.1.1.70), encoded by NZ_CP032707_1_1326563_1327969 or NZ_CP032707_1_1634255_1632834 or NZ_CP032707_1_2027295_2025856.